2702.99 (emmamglass/bacterialvaginosis_interactions): genome-scale metabolic model of Gardnerella vaginalis
File 2702.99.sbml in the GitHub repository emmamglass/bacterialvaginosis_interactions.

The model has 716 reactions, 782 metabolites and 363 genes. Metabolites by compartment: cytosol 712, extracellular 70.
The model file names no subsystems; reactions are grouped by the subsystem or pathway that their identifiers have in BiGG, VMH, KEGG or MetaCyc, so a group may be only a fragment of its pathway.

Subsystems (reactions, genes):
- Reactions with no subsystem: 86, 39
- Exchange and demand reactions: 71, 0
- Transport: 63, 0
- Purine metabolism: 55, 55
- Fatty acid biosynthesis: 33, 5
- Pyrimidine metabolism: 29, 34
- Metabolism of xenobiotics by cytochrome P450: 20, 2
- Glycolysis / Gluconeogenesis: 17, 23
- Cysteine and methionine metabolism: 15, 16
- One carbon pool by folate: 14, 9
- Phenylalanine, tyrosine and tryptophan biosynthesis: 14, 14
- Arginine and proline metabolism: 13, 12
- Pentose phosphate pathway: 13, 16
- Glycine, serine and threonine metabolism: 12, 13
- Amino sugar and nucleotide sugar metabolism: 11, 9
- Nicotinate and nicotinamide metabolism: 10, 11
- Starch and sucrose metabolism: 9, 12
- Terpenoid backbone biosynthesis: 9, 6
- Folate biosynthesis: 9, 4
- Alanine, aspartate and glutamate metabolism: 9, 13
- Pantothenate and CoA biosynthesis: 8, 5
- Peptidoglycan biosynthesis: 8, 6
- Ubiquinone and other terpenoid-quinone biosynthesis: 7, 4
- Porphyrin and chlorophyll metabolism: 7, 8
- Drug metabolism - other enzymes: 6, 5
- Thiamine metabolism: 6, 4
- Fructose and mannose metabolism: 6, 7
- Glycerophospholipid metabolism: 6, 5
- Sphingolipid metabolism: 5, 3
- Phenylalanine metabolism: 5, 8
- Tyrosine metabolism: 5, 5
- Propanoate metabolism: 5, 6
- Riboflavin metabolism: 5, 4
- Glycerolipid metabolism: 4, 6
- Drug metabolism - cytochrome P450: 4, 2
- Selenocompound metabolism: 4, 11
- Galactose metabolism: 4, 6
- Pyruvate metabolism: 4, 4
- Valine, leucine and isoleucine degradation: 4, 3
- Streptomycin biosynthesis: 4, 4
- Glyoxylate and dicarboxylate metabolism: 3, 4
- Lysine biosynthesis: 3, 6
- Valine, leucine and isoleucine biosynthesis: 3, 3
- D-Glutamine and D-glutamate metabolism: 3, 4
- Nitrogen metabolism: 3, 5
- Methane metabolism: 3, 3
- Taurine and hypotaurine metabolism: 3, 2
- Carbon fixation in photosynthetic organisms: 3, 4
- Aminobenzoate degradation: 3, 3
- Vitamin B6 metabolism: 3, 2
- Chloroalkane and chloroalkene degradation: 2, 3
- Naphthalene degradation: 2, 2
- Fatty Acid Degradation: 2, 3
- Pentose and glucuronate interconversions: 2, 3
- Butanoate metabolism: 2, 2
- Aminoacyl-tRNA biosynthesis: 2, 4
- D-Alanine metabolism: 2, 3
- Citrate cycle (TCA cycle): 2, 3
- Biotin metabolism: 2, 2
- Cyanoamino acid metabolism: 2, 1
- Inositol phosphate metabolism: 2, 1
- Glutathione metabolism: 2, 1
- fructoselysine and psicoselysine degradation: 2, 0
- pyoverdine I biosynthesis: 2, 0
- Carotenoid biosynthesis: 2, 0
- archaetidylserine and archaetidylethanolamine biosynthesis: 2, 0
- hypotaurine degradation: 2, 0
- N-Glycan biosynthesis: 1, 2
- superpathway of seleno-compound metabolism: 1, 2
- Retinol metabolism: 1, 1
- Steroid hormone biosynthesis: 1, 1
- Histidine metabolism: 1, 1
- Biosynthesis of ansamycins: 1, 2
- molybdenum cofactor biosynthesis: 1, 2
- Styrene degradation: 1, 2
- Tryptophan metabolism: 1, 2
- cyanate degradation: 1, 1
- Phenylpropanoid biosynthesis: 1, 1
- Butirosin and neomycin biosynthesis: 1, 1
- Synthesis and degradation of ketone bodies: 1, 1
- phenazine-1-carboxylate biosynthesis: 1, 1
- Sulfur metabolism: 1, 1
- Fatty acid elongation: 1, 1
- S-methyl-5'-thioadenosine degradation III: 1, 1
- Ascorbate and aldarate metabolism: 1, 1
- enterobacterial common antigen biosynthesis: 1, 1
- Glycosphingolipid biosynthesis - ganglio series: 1, 1
- Limonene and pinene degradation: 1, 1
- Caprolactam degradation: 1, 1
- Chlorocyclohexane and chlorobenzene degradation: 1, 1
- assimilatory sulfate reduction II: 1, 0
- indole-3-acetate degradation: 1, 0
- superpathway of ergosterol biosynthesis I: 1, 0
- cellulose degradation I (cellulosome): 1, 0
- superpathway of phospholipid biosynthesis I (bacteria): 1, 0
- L-methionine biosynthesis IV (archaea): 1, 0
- poly(ribitol phosphate) wall teichoic acid biosynthesis I (B. subtilis): 1, 0
- iron reduction and absorption: 1, 0
- 1,3-propanediol biosynthesis (engineered): 1, 0
- hydrogen production I: 1, 0

Biomass reaction Biomass Reaction: 0.4 Protein biosynthesis + 0.15 RNA transcription + 0.05 DNA replication + 0.05 Lipid + 0.2 Cell Wall polymer + 0.2 Cofactor Pool + 20 H2O + 20 ATP => Biomass + 20 ADP + 20 Phosphate